One subsystem of KBase model GCF_000024985.1, a genome-scale metabolic model of Sphaerobacter thermophilus DSM 20745: 4 reactions and 8 genes.
The model file names no subsystems; reactions are grouped by the subsystem or pathway that their identifiers have in BiGG, VMH, KEGG or MetaCyc, so a group may be only a fragment of its pathway.

reaction | equation | compartment | EC | gene rule | PMID
2C-methyl-D-erythritol 2,4 cyclodiphosphate dehydratase | NADH + H+ + 2-C-methyl-D-erythritol2-4-cyclodiphosphate => H2O + NAD + 1-Hydroxy-2-methyl-2-butenyl 4-diphosphate | cytosol | - | STHE_RS02275 | -
thiazole phosphate synthesis | ATP + L-Tyrosine + L-Cysteine + 1-deoxy-D-xylulose5-phosphate => H2O + CO2 + PPi + AMP + L-Alanine + 2 H+ + 4-Methyl-5--2-phosphoethyl-thiazole + 4-Hydroxy-benzylalcohol | cytosol | - | STHE_RS07540 and STHE_RS13240 and STHE_RS01945 and STHE_RS16645 and STHE_RS04000 and STHE_RS06625 and STHE_RS07565 | -
S-adenosylmethione:2-demethylmenaquinone methyltransferase | S-Adenosyl-L-methionine + 2-Demethylmenaquinone 8 => S-Adenosyl-homocysteine + H+ + Menaquinone 8 | cytosol | - | - | -
4-amino-2-methyl-5-phosphomethylpyrimidine synthetase | H2O + NAD + AIR => NADH + 2 Formate + 4 H+ + 4-Amino-5-phosphomethyl-2-methylpyrimidine | cytosol | - | - | -

Genes: STHE_RS02275, STHE_RS07540, STHE_RS13240, STHE_RS01945, STHE_RS16645, STHE_RS04000, STHE_RS06625, STHE_RS07565

Subsystem: Cofactor and Prosthetic Group Biosynthesis